# Streptomycin biosynthesis - Aeromonas sp. CA23
KEGG pathway aero00521
Organism: Aeromonas sp. CA23 (Prokaryotes > Bacteria > other Gammaproteobacteria > Aeromonas)
Projected from a reference pathway through KEGG orthologs, so not all of it need apply to this organism.
Only part of this genome's gene assignments is listed here.
Class: Metabolism > Biosynthesis of other secondary metabolites

[dTDP-L-Rha biosynthesis, Glc-1P => dTDP-L-Rha (module M00793, complete in this genome)]
Step 1: D-Glucose 1-phosphate => dTDP-glucose. dTTP + D-Glucose 1-phosphate <=> Diphosphate + dTDP-glucose (R02328, EC 2.7.7.24). Catalysed by glucose-1-phosphate thymidylyltransferase: CK910_12495.
Step 2: dTDP-glucose => dTDP-4-oxo-6-deoxy-D-glucose. dTDP-glucose <=> dTDP-4-oxo-6-deoxy-D-glucose + H2O (R06513, EC 4.2.1.46). Catalysed by dTDP-glucose 4,6-dehydratase: rfbB (CK910_12485).
Step 3: dTDP-4-oxo-6-deoxy-D-glucose <=> dTDP-4-dehydro-beta-L-rhamnose (R06514, EC 5.1.3.13). Catalysed by dTDP-4-dehydrorhamnose 3,5-epimerase: rfbC (CK910_12500).
Step 4: dTDP-4-dehydro-beta-L-rhamnose => dTDP-L-rhamnose. Reaction R02777.

[Modules complete in this genome]
  dTDP-L-Rha biosynthesis, Glc-1P => dTDP-L-Rha (M00793)
